# Amino sugar and nucleotide sugar metabolism - Amycolatopsis sp. cg5
KEGG pathway amyo00520
Organism: Amycolatopsis sp. cg5
Genes are placed on KEGG's reference pathway by orthology. The organism may not use every step.
Only part of this genome's gene assignments is listed here.
Class: Metabolism > Glycan biosynthesis and metabolism

## UDP-GlcNAc biosynthesis, prokaryotes, Fru-6P => UDP-GlcNAc (module M00909, complete in this genome)
Step 1: D-Fructose 6-phosphate => D-Glucosamine 6-phosphate. Reaction R00768.
Step 2: D-Glucosamine 6-phosphate <=> alpha-D-Glucosamine 1-phosphate. Reaction R02060.
Step 3: alpha-D-Glucosamine 1-phosphate => N-Acetyl-alpha-D-glucosamine 1-phosphate. Acetyl-CoA + alpha-D-Glucosamine 1-phosphate <=> CoA + N-Acetyl-alpha-D-glucosamine 1-phosphate (R05332, EC 2.3.1.157). Catalysed by bifunctional UDP-N-acetylglucosamine pyrophosphorylase / glucosamine-1-phosphate N-acetyltransferase: glmU (AB5J62_36995).
Step 4: N-Acetyl-alpha-D-glucosamine 1-phosphate => UDP-N-acetyl-alpha-D-glucosamine. UTP + N-Acetyl-alpha-D-glucosamine 1-phosphate <=> Diphosphate + UDP-N-acetyl-alpha-D-glucosamine (R00416, EC 2.7.7.23). Catalysed by bifunctional UDP-N-acetylglucosamine pyrophosphorylase / glucosamine-1-phosphate N-acetyltransferase: glmU.

## Further reactions
  UDP-N-acetyl-alpha-D-glucosamine => UDP-N-acetyl-3-(1-carboxyvinyl)-D-glucosamine. Phosphoenolpyruvate + UDP-N-acetyl-alpha-D-glucosamine <=> UDP-N-acetyl-3-(1-carboxyvinyl)-D-glucosamine + Orthophosphate (R00660, EC 2.5.1.7). Catalysed by UDP-N-acetylglucosamine 1-carboxyvinyltransferase: murA (AB5J62_34545).
  alpha-D-Glucose => alpha-D-Glucose 6-phosphate. Polyphosphate + alpha-D-Glucose <=> Polyphosphate + alpha-D-Glucose 6-phosphate (R02189, EC 2.7.1.63). Catalysed by polyphosphate glucokinase: ppgK (AB5J62_27230).
  N-Acetyl-D-glucosamine 6-phosphate => D-Glucosamine 6-phosphate. N-Acetyl-D-glucosamine 6-phosphate + H2O <=> D-Glucosamine 6-phosphate + Acetate (R02059, EC 3.5.1.25). Catalysed by N-acetylglucosamine-6-phosphate deacetylase: nagA (AB5J62_41980).

## Modules complete in this genome
  UDP-GlcNAc biosynthesis, prokaryotes, Fru-6P => UDP-GlcNAc (M00909)
